Inositol phosphate metabolism in Bifidobacterium longum infantis 157F-NC
Subsystem of AGORA 1.03 Bifidobacterium longum infantis 157F-NC, a genome-scale metabolic model of Bifidobacterium longum infantis 157F-NC. It holds 3 reactions and 1 gene.

1. Myo-Inositol 1-Phosphatase (MI1PP), EC 3.1.3.25
   H2O + 1D-myo-inositol 1-phosphate(2-) -> myo-inositol + phosphate  (cytosol)
   Genes: 565040.3.peg.1551

2. Myo-Inositol 3-Phosphatase (MI3PP), EC 3.1.3.25
   H2O + 1D-myo-inositol 3-phosphate(2-) -> myo-inositol + phosphate  (cytosol)
   Genes: 565040.3.peg.1551

3. Myo-Inositol 4-Phosphatase (MI4PP), EC 3.1.3.25
   H2O + 1D-myo-inositol 4-phosphate(2-) -> myo-inositol + phosphate  (cytosol)
   Genes: 565040.3.peg.1551